One subsystem of Generic genome-scale metabolic model of Homo sapiens (jyryu3161/troppo), a genome-scale metabolic model of Homo sapiens: 24 reactions and 42 genes.

1. HMR_0712, EC 1.1.1.42
   isocitrate + NADP+ -> AKG + CO2 + NADPH  (peroxisome)
   Genes: IDH1 or IDH2
   Evidence: PMID 15173171, 10521434

2. HMR_3992, EC 1.6.2.2
   2 ferricytochrome B5 + NADH <-> 2 ferrocytochrome B5 + H+ + NAD+  (cytosol)
   Genes: CYB5R4 or CYB5R3 or CYB5R1 or CYB5R2 or CYB5R5
   Evidence: PMID 2500149, 6841358, 7294831, 8143727

3. HMR_4267, EC 2.7.7.1
   ATP + H+ + nicotinamide D-ribonucleotide -> NAD+ + PPi  (mitochondria)
   Genes: NMNAT2 or NMNAT3 or NMNAT1

4. HMR_4269, EC 2.7.1.23
   ATP + NAD+ -> ADP + H+ + NADP+  (cytosol)
   Genes: NADK or NADK2
   Evidence: PMID 11594753

5. HMR_4270, EC 3.1.3.2
   H2O + NADP+ -> NAD+ + Pi  (cytosol)
   Genes: ACP3 or ACP5 or ACP4 or ACP1 or PXYLP1 or ACP6 or ACP7

6. HMR_4278, EC 6.3.5.1
   ATP + deamido-NAD + NH3 -> AMP + NAD+ + PPi  (nucleus)
   Genes: NADSYN1

7. HMR_7142, EC 3.2.2.5
   H2O + NAD+ -> ADP-ribose + H+ + nicotinamide  (extracellular)
   Genes: CD38 or BST1

8. HMR_7143, EC 3.2.2.5
   H2O + NAD+ -> ADP-ribose + H+ + nicotinamide  (cytosol)
   Genes: CD38 or BST1

9. HMR_4262, EC 2.4.2.12
   nicotinamide D-ribonucleotide + PPi <-> H+ + nicotinamide + PRPP  (cytosol)
   Genes: NAMPT
   Evidence: PMID 12555668, 1443581, 14612543, 4344987, 6176238

10. HMR_7676, EC 2.1.1.1
   nicotinamide + SAM -> 1-methylnicotinamide + SAH  (cytosol)
   Genes: NNMT

11. HMR_8791, EC 2.4.2.1
   H+ + nicotinamide + ribose-1-phosphate <-> nicotinamide ribonucleoside + Pi  (cytosol)
   Genes: PNP

12. HMR_4265, EC 2.7.1.22
   ATP + nicotinamide ribonucleoside -> ADP + H+ + nicotinamide D-ribonucleotide  (cytosol)
   Genes: NMRK2 or NMRK1

13. HMR_4259, EC 3.5.1.42
   H2O + nicotinamide D-ribonucleotide -> H+ + NH3 + nicotinate ribonucleotide  (cytosol)
   Evidence: PMID 7021549

14. HMR_4252, EC 3.1.3.5
   H2O + nicotinate ribonucleotide -> nicotinate D-ribonucleoside + Pi  (cytosol)
   Genes: ACP3 or NT5C2 or NT5C1A or NT5C3A or NT5C or NT5E or NT5C3B or RBAK or NT5C1B or NT5M or NT5C1B-RDH14
   Evidence: PMID 11690631, 17405878, 6284244, 7999131

15. HMR_4253
   ATP + nicotinate D-ribonucleoside -> ADP + H+ + nicotinate ribonucleotide  (cytosol)
   Genes: NMRK2 or NMRK1

16. HMR_4257, EC 2.7.7.1, 2.7.7.18
   ATP + H+ + nicotinate ribonucleotide <-> deamido-NAD + PPi  (cytosol)
   Genes: NMNAT2 or NMNAT3 or NMNAT1

17. HMR_4260, EC 6.3.5.1
   ATP + deamido-NAD + glutamine + H2O -> AMP + glutamate + H+ + NAD+ + PPi  (cytosol)
   Genes: NADSYN1
   Evidence: PMID 11947665, 12547821, 2107886

18. HMR_4261, EC 6.3.5.1
   ATP + deamido-NAD + NH3 -> AMP + NAD+ + PPi  (cytosol)
   Genes: NADSYN1

19. HMR_4662, EC 2.4.2.1
   nicotinate D-ribonucleoside + Pi -> H+ + nicotinate + ribose-1-phosphate  (cytosol)
   Genes: PNP
   Evidence: PMID 2301, 37803

20. HMR_4264, EC 3.1.3.5
   H2O + nicotinamide D-ribonucleotide -> nicotinamide ribonucleoside + Pi  (cytosol)
   Genes: ACP3 or NT5C2 or NT5C1A or NT5C3A or NT5C or NT5E or NT5C3B or NT5C1B or NT5M or NT5C1B-RDH14

21. Nicotinamide-Nucleotide Adenylyltransferase, EC 2.7.4.6
   ATP + H+ + nicotinamide D-ribonucleotide -> NAD+ + PPi  (cytosol)
   Genes: NMNAT2 or NMNAT3

22. HMR_7623, EC 2.4.2.31
   [protein]-L-arginine + NAD+ -> [protein]-omega-N-(ADP-D-ribosyl)-L-arginine + H+ + nicotinamide  (cytosol)
   Genes: SIRT6 or ART4 or ART1 or ART3 or ART5

23. HMR_7625, EC 2.4.2.31
   [protein]-L-arginine + H2O + NAD+ -> [protein] + H+ + N(omega)-(ADP-D-ribosyl)-L-arginine + nicotinamide  (cytosol)
   Genes: SIRT6 or ART4 or ART1 or ART3 or ART5

24. HMR_7627, EC 3.2.2.5
   H2O + NADP+ -> ADP-ribose-2-phosphate + H+ + nicotinamide  (cytosol)
   Genes: CD38 or BST1

Genes: IDH1, IDH2, CYB5R4, CYB5R3, CYB5R1, CYB5R2, CYB5R5, ACP3, NT5C2, NT5C1A, NT5C3A, NT5C, NT5E, NT5C3B, RBAK, NT5C1B, NT5M, NT5C1B-RDH14, NMRK2, NMRK1, NMNAT2, NMNAT3, NMNAT1, NADSYN1, NAMPT, NADK, NADK2, ACP5, ACP4, ACP1, PXYLP1, ACP6, ACP7, PNP, CD38, BST1, SIRT6, ART4, ART1, ART3, ART5, NNMT

Subsystem: Nicotinate and nicotinamide metabolism